iAH991_bigg_view (Unsaif/metabolic_modelling_advancements): Sphingolipid Metabolism
Organism: Bacteroides thetaiotaomicron VPI-5482
11 reactions and 2 genes.

1. Choline kinase, EC 2.7.1.32
   ATP(4-) + Choline => H+ + ADP + choline phosphate(1-)  (cytosol)
   Evidence: PMID 6102980, 16887518, 20855611

2. choline phosphate cytididyltransferase, EC 2.7.7.15
   H+ + CTP + choline phosphate(1-) => Diphosphate + CDPcholine  (cytosol)
   Genes: BT_1721
   Evidence: PMID 6102980, 16887518, 20855611

3. choline phosphotransferase, EC 2.7.8.3
   CDPcholine + Ceramide-1 (Sphinganine:C15:0 anteiso)(B. thetaiotaomicron specific) => H+ + CMP + Sphingomyelin (B. thetaiotaomicron specific)  (cytosol)
   Evidence: PMID 6102980, 16887518, 20855611

4. Sphingomyelin (B.thetaiotaomicron specific) export
   Sphingomyelin (B. thetaiotaomicron specific) [cytosol] <=> Sphingomyelin (B. thetaiotaomicron specific) [extracellular]
   Evidence: PMID 16887518, 20855611

5. ethanolamine phosphotransferase (n-C16:0)
   H+ + phosphatidylethanolamine (dihexadecanoyl, n-C16:0) + CMP => CDP-ethanolamine(1-) + 1,2-Diacyl-sn-glycerol (dihexadecanoyl, n-C16:0)  (cytosol)
   Evidence: PMID 16887518, 20855611

6. diacylglycerol kinase (n-C16:0), EC 2.7.1.107
   ATP(4-) + 1,2-Diacyl-sn-glycerol (dihexadecanoyl, n-C16:0) => H+ + ADP + 1,2-dihexadecanoyl-sn-glycerol 3-phosphate  (cytosol)

7. ethanolamine phosphotransferase (B.thetaiotaomicron specific), EC 2.7.8.1
   Ceramide-1 (Sphinganine:C15:0 anteiso)(B. thetaiotaomicron specific) + CDP-ethanolamine(1-) => H+ + CMP + Ceramide phosphoethanolamine (B. thetaiotaomicron specific)  (cytosol)
   Evidence: PMID 6102980, 16887518, 20855611

8. Ceramide phosphoethanolamine (B.thetaiotaomicron specific) export
   Ceramide phosphoethanolamine (B. thetaiotaomicron specific) [cytosol] <=> Ceramide phosphoethanolamine (B. thetaiotaomicron specific) [extracellular]
   Evidence: PMID 16887518, 20855611

9. serine C-palmitoyltransferase, EC 2.3.1.50
   H+ + Palmitoyl-CoA (n-C16:0CoA) + L-Serine => CoA + (2S)-1-hydroxy-3-oxooctadecan-2-aminium + CO2  (cytosol)
   Genes: BT_0870
   Evidence: PMID 16887518, 20855611

10. 3-Dehydrosphinganine reductase, EC 1.1.1.102
   H+ + NADPH + (2S)-1-hydroxy-3-oxooctadecan-2-aminium => NADP+ + sphinganine(1+)  (cytosol)
   Evidence: PMID 16887518, 20855611

11. Ceramide-1 synthase (B.thetaioataomicron specific)
   sphinganine(1+) + fa11coa, Iso-C17:0 CoA Isoheptadecanoyl-CoA => H+ + CoA + Ceramide-1 (Sphinganine:C15:0 anteiso)(B. thetaiotaomicron specific)  (cytosol)
   Evidence: PMID 6102980, 16887518, 20855611